Cardiolipin Biosynthesis CL(10:0/15:0/16:0/i-16:0) (SMP0177842)

Organism: Homo sapiens
Category: Metabolite Pathway / Metabolic

Summary:
Cardiolipin (CL) is an important component of the inner mitochondrial membrane where it constitutes about 20% of the total lipid composition. It is essential for the optimal function of numerous enzymes that are involved in mitochondrial energy metabolism (Wikipedia). Cardiolipin biosynthesis occurs mainly in the mitochondria, but there also exists an alternative synthesis route for CDP-diacylglycerol that takes place in the endoplasmic reticulum. This second route may supplement this pathway. All membrane-localized enzymes are coloured dark green in the image. First, dihydroxyacetone phosphate (or glycerone phosphate) from glycolysis is used by the cytosolic enzyme glycerol-3-phosphate dehydrogenase [NAD(+)] to synthesize sn-glycerol 3-phosphate. Second, the mitochondrial outer membrane enzyme glycerol-3-phosphate acyltransferase esterifies an acyl-group to the sn-1 position of sn-glycerol 3-phosphate to form 1-acyl-sn-glycerol 3-phosphate (lysophosphatidic acid or LPA). Third, the enzyme 1-acyl-sn-glycerol-3-phosphate acyltransferase converts LPA into phosphatidic acid (PA or 1,2-diacyl-sn-glycerol 3-phosphate) by esterifying an acyl-group to the sn-2 position of the glycerol backbone. PA is then transferred to the inner mitochondrial membrane to continue cardiolipin synthesis. Fourth, magnesium-dependent phosphatidate cytidylyltransferase catalyzes the conversion of PA into CDP-diacylglycerol. Fifth, CDP-diacylglycerol--glycerol-3-phosphate 3-phosphatidyltransferase synthesizes phosphatidylglycerophosphate (PGP). Sixth, phosphatidylglycerophosphatase and protein-tyrosine phosphatase dephosphorylates PGP to form phosphatidylglycerol (PG). Last, cardiolipin synthase catalyzes the synthesis of cardiolipin by transferring a phosphatidyl group from a second CDP-diacylglycerol to PG. It requires a divalent metal cation cofactor.

Reactions among these elements:
1. Dihydroxyacetone phosphate + NADH => Glycerol 3-phosphate + NAD; catalysed by Glycerol-3-phosphate dehydrogenase [NAD(+)], cytoplasmic (GPD1)
2. Decanoyl-CoA + Glycerol 3-phosphate => Coenzyme A + LysoPA(10:0/0:0); catalysed by Glycerol-3-phosphate acyltransferase (GPAM), glycerol-3-phosphate acyltransferase
3. LysoPA(10:0/0:0) + Pentadecanoyl-CoA => Coenzyme A + PA(10:0/15:0); catalysed by 1-Acyl-sn-glycerol-3-phosphate acyltransferase epsilon

Proteins:
Glycerol-3-phosphate dehydrogenase [NAD(+)], cytoplasmic (GPD1, P21695); 1-Acyl-sn-glycerol-3-phosphate acyltransferase epsilon (AGPAT5, Q9NUQ2); Phosphatidate cytidylyltransferase 2 (CDS2, O95674); CDP-diacylglycerol--glycerol-3-phosphate 3-phosphatidyltransferase, mitochondrial (PGS1, Q32NB8); Phosphatidylglycerophosphatase and protein-tyrosine phosphatase 1 (PTPMT1, Q8WUK0); Cardiolipin synthase (CRLS1, Q9UJA2); Glycerol-3-phosphate acyltransferase

Genes in the diagram:
GPAM

Metabolites:
CDP-DG(10:0/15:0); Coenzyme A; Cytidine monophosphate; Cytidine triphosphate; Decanoyl-CoA; Dihydroxyacetone phosphate; Glycerol 3-phosphate; Hydrogen Ion; LysoPA(10:0/0:0); NAD; NADH; PA(10:0/15:0); Pentadecanoyl-CoA; PG(16:0/16:0); PGP(10:0/15:0); Phosphate; Pyrophosphate; Water

References:
PMID 16678169, PMID 21173190, PMID 22409430, PMID 16460752, PMID 24549054, PMID 7772607, PMID 14702039, PMID 17974005